Path2Models BMID000000141520: Folate biosynthesis
Organism: Moraxella catarrhalis (strain RH4)
28 reactions and 27 genes.
The model assigns no subsystems; reactions are grouped by the KEGG pathway of their KEGG reaction, so a group may be only a fragment of its pathway. Arrows are two-way because the pipeline did not curate directions.

1. dihydrofolate:NAD+ oxidoreductase (MNXR14999_i), EC 1.5.1.3
   H(+) + NADH(2-) + folate <-> dihydrofolate(2-) + NAD(+)  (intracellular)
   Genes: MCR_1490

2. 5,6,7,8-tetrahydrofolate:NAD+ oxidoreductase (MNXR14705_i), EC 1.5.1.3
   H(+) + NADH(2-) + dihydrofolate(2-) <-> (6S)-5,6,7,8-tetrahydrofolate + NAD(+)  (intracellular)
   Genes: MCR_1490

3. 5,6,7,8-tetrahydrofolate:NAD+ oxidoreductase (MNXR14706_i), EC 1.5.1.3
   2 H(+) + 2 NADH(2-) + folate <-> (6S)-5,6,7,8-tetrahydrofolate + 2 NAD(+)  (intracellular)
   Genes: MCR_1490

4. 5,6,7,8-tetrahydrofolate:NADP+ oxidoreductase (MNXR1561_i), EC 1.5.1.3
   H(+) + dihydrofolate(2-) + NADPH <-> NADP(+) + (6S)-5,6,7,8-tetrahydrofolate  (intracellular)
   Genes: MCR_1490 or MetaCyc_GHBK_1531_MONOMER

5. dihydrofolate:NADP+ oxidoreductase (MNXR2269_i), EC 1.5.1.3
   H(+) + NADPH + folate <-> dihydrofolate(2-) + NADP(+)  (intracellular)
   Genes: MCR_1490

6. 7,8-dihydropteroate:L-glutamate ligase (ADP-forming) (MNXR32670_i), EC 6.3.2.12, 6.3.2.17
   H(+) + dihydrofolate(2-) + ADP + phosphate <-> ATP + L-glutamate + 7,8-dihydropteroate  (intracellular)
   Genes: MCR_1422 or MetaCyc_GHBK_1457_MONOMER

7. 2-amino-4-hydroxy-6-hydroxymethyl-7,8-dihydropteridine-diphosphate:4-aminobenzoate 2-amino-4-hydroxydihydropteridine-6-methenyltransferase (MNXR55231_i), EC 2.5.1.15
   2-Amino-4-hydroxy-6-hydroxymethyl-7,8-dihydropteridine diphosphate + 4-aminobenzoate <-> diphosphate(3-) + 7,8-dihydropteroate  (intracellular)
   Genes: MCR_0684 or MetaCyc_GHBK_703_MONOMER

8. 2-amino-4-hydroxy-6-hydroxymethyl-7,8-dihydropteridine:4-aminobenzoate 2-amino-4-hydroxydihydropteridine-6-methenyltransferase (MNXR1587_i), EC 2.5.1.15
   H2O + 7,8-dihydropteroate <-> 4-aminobenzoate + 2-amino-6-(hydroxymethyl)-7,8-dihydropteridin-4-ol  (intracellular)
   Genes: MCR_0684

9. ATP:2-amino-4-hydroxy-6-hydroxymethyl-7,8-dihydropteridine 6'-pyrophosphotransferase (MNXR55638_i), EC 2.7.6.3
   H(+) + 2-Amino-4-hydroxy-6-hydroxymethyl-7,8-dihydropteridine diphosphate + AMP <-> ATP + 2-amino-6-(hydroxymethyl)-7,8-dihydropteridin-4-ol  (intracellular)
   Genes: MCR_0891 or MCR_1835 or MetaCyc_GHBK_1892_MONOMER

10. 2-amino-4-hydroxy-6-(D-erythro-1,2,3-trihydroxypropyl)-7,8-dihydropteridine glycolaldehyde-lyase (MNXR1567_i), EC 4.1.2.25
   7,8-dihydroneopterin <-> glycolaldehyde + 2-amino-6-(hydroxymethyl)-7,8-dihydropteridin-4-ol  (intracellular)
   Genes: MCR_0890 or MetaCyc_GHBK_913_MONOMER

11. 4-amino-4-deoxychorismate pyruvate-lyase (MNXR467_i), EC 4.1.3.38
   H(+) + pyruvate + 4-aminobenzoate <-> 4-amino-4-deoxychorismate(1-)  (intracellular)
   Genes: MCR_0235 or MetaCyc_GHBK_240_MONOMER or MetaCyc_GHBK_239_MONOMER

12. chorismate:L-glutamine aminotransferase (MNXR30623_i), EC 2.6.1.85
   chorismate(2-) + L-glutamine zwitterion <-> 4-amino-4-deoxychorismate(1-) + L-glutamate  (intracellular)
   Genes: MCR_0223 or MetaCyc_GHBK_1839_MONOMER

13. Tetrahydrofolyl-[Glu](n):L-glutamate gamma-ligase (ADP-forming) (MNXR36005_i), EC 6.3.2.17
   Tetrahydrofolyl-[Glu](n) + ATP + L-glutamate <-> Tetrahydrofolyl-[Glu](n) + ADP + phosphate  (intracellular)
   Genes: MCR_1422

14. Tetrahydrofolate:L-glutamate gamma-ligase (ADP-forming) (MNXR55940_i), EC 6.3.2.17
   ATP + (6S)-5,6,7,8-tetrahydrofolate + L-glutamate <-> a tetrahydrofolate-glutamate + ADP + phosphate  (intracellular)
   Genes: MCR_1422

15. GTP 8,9-lyase (cyclic pyranopterin monophosphate-forming) (MNXR61132_i), EC 4.1.99.18
   H2O + GTP <-> diphosphate(3-) + cyclic pyranopterin monophosphate hydrate  (intracellular)
   Genes: MCR_0758 or MCR_0762

16. R09395 (MNXR61133_i)
   cyclic pyranopterin monophosphate hydrate + 2 a sulfur acceptor <-> Molybdopterin  (intracellular)
   Genes: MCR_0756 or MCR_0757

17. R04638 (MNXR1717_i), EC 3.6.1.-, 3.6.1.n4
   H2O + 7,8-dihydroneopterin 3'-triphosphate(4-) <-> H(+) + diphosphate(3-) + 7,8-dihydroneopterin 3'-phosphate(2-)  (intracellular)

18. R04621 (MNXR1716_i), EC 3.6.1.-
   phosphate + 7,8-dihydroneopterin <-> 7,8-dihydroneopterin 3'-phosphate(2-) + H2O  (intracellular)

19. 5,6,7,8-tetrahydrofolate:NADP+ oxidoreductase (MNXR14707_i), EC 1.5.1.3
   2 H(+) + 2 NADPH + folate <-> 2 NADP(+) + (6S)-5,6,7,8-tetrahydrofolate  (intracellular)
   Genes: MCR_1490

20. 7-aminomethyl-7-carbaguanine:NADP+ oxidoreductase (MNXR8748_i), EC 1.7.1.13
   3 H(+) + 7-cyano-7-deazaguanine + 2 NADPH <-> 7-ammoniomethyl-7-deazaguanine + 2 NADP(+)  (intracellular)
   Genes: MCR_1430 or MetaCyc_GHBK_1465_MONOMER

21. GTP 8,9-hydrolase (MNXR59148_i), EC 3.5.4.16
   H(+) + H2O + GTP <-> Formamidopyrimidine nucleoside triphosphate  (intracellular)
   Genes: MCR_1080

22. formamidopyrimidine nucleoside triphosphate amidohydrolase (MNXR59764_i), EC 3.5.4.16
   H2O + Formamidopyrimidine nucleoside triphosphate <-> 2 H(+) + formate + triaminopyrimidine triphosphate  (intracellular)
   Genes: MCR_1080

23. 2,5-Diaminopyrimidine nucleoside triphosphate mutase (MNXR59765_i), EC 3.5.4.16
   H(+) + triaminopyrimidine triphosphate <-> 2,5-Diamino-6-(5'-triphosphoryl-3',4'-trihydroxy-2'-oxopentyl)- amino-4-oxopyrimidine  (intracellular)
   Genes: MCR_1080

24. 2-Amino-4-hydroxy-6-(erythro-1,2,3-trihydroxypropyl) dihydropteridine triphosphate hydrolase (MNXR59688_i), EC 3.5.4.16
   H(+) + H2O + 7,8-dihydroneopterin 3'-triphosphate(4-) <-> 2,5-Diamino-6-(5'-triphosphoryl-3',4'-trihydroxy-2'-oxopentyl)- amino-4-oxopyrimidine  (intracellular)
   Genes: MCR_1080

25. 7-carboxy-7-carbaguanine:ammonia ligase (ADP-forming) (MNXR19155_i), EC 6.3.4.20
   H(+) + H2O + 7-cyano-7-deazaguanine + ADP + phosphate <-> NH4(+) + ATP + 7-carboxy-7-deazaguanine  (intracellular)
   Genes: MCR_0872

26. 6-carboxy-5,6,7,8-tetrahydropterin ammonia-lyase (MNXR61298_i), EC 4.3.99.3
   H(+) + 6-carboxy-5,6,7,8-tetrahydropterin <-> NH4(+) + 7-carboxy-7-deazaguanine  (intracellular)
   Genes: MCR_0358

27. 2-amino-4-hydroxy-6-(erythro-1,2,3-trihydroxypropyl) dihydropteridine triphosphate lyase (MNXR4511_i), EC 4.2.3.12
   H(+) + triphosphate(4-) + 6-pyruvoyl-5,6,7,8-tetrahydropterin <-> H(+) + 7,8-dihydroneopterin 3'-triphosphate(4-)  (intracellular)
   Genes: MCR_0905 or MetaCyc_GHBK_928_MONOMER

28. 7,8-dihydroneopterin 3'-triphosphate acetaldehyde-lyase (6-carboxy-5,6,7,8-tetrahydropterin and triphosphate-forming) (MNXR19140_i), EC 4.1.2.50
   H(+) + H2O + 7,8-dihydroneopterin 3'-triphosphate(4-) <-> 2 H(+) + 6-carboxy-5,6,7,8-tetrahydropterin + triphosphate(4-) + acetaldehyde  (intracellular)
   Genes: MCR_0905

Genes: MCR_1490, MetaCyc_GHBK_1531_MONOMER, MCR_0223, MetaCyc_GHBK_1839_MONOMER, MCR_0235, MetaCyc_GHBK_240_MONOMER, MetaCyc_GHBK_239_MONOMER, MCR_1422, MetaCyc_GHBK_1457_MONOMER, MCR_0684, MetaCyc_GHBK_703_MONOMER, MCR_0891, MCR_1835, MetaCyc_GHBK_1892_MONOMER, MCR_0890, MetaCyc_GHBK_913_MONOMER, MCR_1080, MCR_0905, MetaCyc_GHBK_928_MONOMER, MCR_0758, MCR_0762, MCR_0756, MCR_0757, MCR_0358, MCR_0872, MCR_1430, MetaCyc_GHBK_1465_MONOMER